283165.4 (emmamglass/PATHGENN): Transport
Organism: Bartonella quintana str. Toulouse
40 reactions.
The model file names no subsystems; reactions are grouped by the subsystem or pathway that their identifiers have in BiGG, VMH, KEGG or MetaCyc, so a group may be only a fragment of its pathway.

- Nicotinamide [extracellular] ⇌ Nicotinamide [cytosol]. Nicotinamide Transport, no gene assigned.
- Mn2+ [extracellular] + H2O [extracellular] + ATP [cytosol] ⇌ Mn2+ [cytosol] + ADP [cytosol] + Phosphate [cytosol] + H+ [cytosol]. Abc-Type Manganese Permease Complex (EC 3.6.3.35, 3.A.1.15.-, 7.2.2.c), no gene assigned.
- Co2+ [extracellular] + H2O [extracellular] + ATP [cytosol] ⇌ ADP [cytosol] + Phosphate [cytosol] + H+ [cytosol] + Co2+ [cytosol]. Rxnbwi-115367.Ce, no gene assigned.
- 2 L-Methionine [extracellular] + 2 H+ [extracellular] ⇌ 2 L-Methionine [cytosol] + 2 H+ [cytosol]. Cotransport of L-methionine and H+, no gene assigned.
- L-Tyrosine [extracellular] + H2O [extracellular] + ATP [cytosol] → ADP [cytosol] + Phosphate [cytosol] + H+ [cytosol] + L-Tyrosine [cytosol]. ATP phosphohydrolase (polar-amino-acid-importing) (EC 3.6.3.21), no gene assigned.
- 3 Phosphate [extracellular] + 3 ADP [cytosol] + 14 H+ [extracellular] ⇌ 3 H2O [cytosol] + 3 ATP [cytosol] + 11 H+ [cytosol]. Light_rxn_2, no gene assigned.
- H2O [extracellular] + ATP [cytosol] + Mg [extracellular] → ADP [cytosol] + Phosphate [cytosol] + H+ [cytosol] + Mg [cytosol]. Mg2+-Importing Atpase (EC 3.6.3.2, 7.2.2.m), no gene assigned.
- H2O [extracellular] + ATP [cytosol] + Ca2+ [extracellular] ⇌ Ca2+ [cytosol] + ADP [cytosol] + Phosphate [cytosol] + H+ [cytosol]. calcium efflux  via ABC system (EC 3.6.3.-, 3.6.3.8, 7.2.2.h), no gene assigned.
- Deoxycytidine [extracellular] ⇌ Deoxycytidine [cytosol]. deoxycytidine transport via diffusion (extracellular to periplasm), no gene assigned.
- Deoxyadenosine [extracellular] ⇌ Deoxyadenosine [cytosol]. Trans-Rxnavi-26458.Ce.Brachyexp.Deoxyadenosine_Deoxyadenosine, no gene assigned.
- 2 L-Alanine [extracellular] + 2 H+ [extracellular] ⇌ 2 L-Alanine [cytosol] + 2 H+ [cytosol]. Cotransport of L-alanine and H+, no gene assigned.
- Phosphoenolpyruvate [cytosol] + D-Fructose [extracellular] → Pyruvate [cytosol] + D-fructose-6-phosphate [cytosol]. Fructose transport via PEP:Pyr PTS (f6p generating) (periplasm), no gene assigned.
- L-Tryptophan [extracellular] + H2O [extracellular] + ATP [cytosol] → L-Tryptophan [cytosol] + ADP [cytosol] + Phosphate [cytosol] + H+ [cytosol]. Nonpolar-Amino-Acid-Transporting Atpase (EC 3.6.3.22), no gene assigned.
- H2O [cytosol] + ATP [cytosol] + Pyridoxol [extracellular] → ADP [cytosol] + Phosphate [cytosol] + H+ [cytosol] + Pyridoxol [cytosol]. Pyridoxine active transporter, no gene assigned.
- 2 L-Histidine [extracellular] + 2 H+ [extracellular] ⇌ 2 H+ [cytosol] + 2 L-Histidine [cytosol]. Cotransport of L-histidine and H+, no gene assigned.
- L-Proline [extracellular] + H2O [extracellular] + ATP [cytosol] → ADP [cytosol] + Phosphate [cytosol] + H+ [cytosol] + L-Proline [cytosol]. Nonpolar-Amino-Acid-Transporting Atpase (EC 3.6.3.22), no gene assigned.
- 2 H+ [extracellular] + 2 L-Leucine [extracellular] ⇌ 2 H+ [cytosol] + 2 L-Leucine [cytosol]. Cotransport of L-leucine and H+, no gene assigned.
- 2 L-Phenylalanine [extracellular] + 2 H+ [extracellular] ⇌ 2 L-Phenylalanine [cytosol] + 2 H+ [cytosol]. Cotransport of L-phenylalanine and H+, no gene assigned.
- 2 H+ [extracellular] + 2 L-Cysteine [extracellular] ⇌ 2 H+ [cytosol] + 2 L-Cysteine [cytosol]. Cotransport of L-cysteine and H+, no gene assigned.
- Citrulline [extracellular] ⇌ Citrulline [cytosol]. TRANS-RXN-227.cm, no gene assigned.
- Menaquinol 8 [extracellular] + Trithionate [extracellular] ⇌ Menaquinone 8 [cytosol] + Sulfite [cytosol] + H2S2O3 [cytosol]. Trithionate Reductase, no gene assigned.
- BIOT [extracellular] + H2O [extracellular] + ATP [cytosol] → ADP [cytosol] + Phosphate [cytosol] + H+ [cytosol] + BIOT [cytosol]. Biotin ABC transporter, no gene assigned.
- H+ [extracellular] + Nitrite [extracellular] + 3 Menaquinol 8 [extracellular] → 2 H2O [cytosol] + NH3 [cytosol] + 3 Menaquinone 8 [cytosol]. Nitrite reductase (Menaquinol-8), no gene assigned.
- Riboflavin [extracellular] ⇌ Riboflavin [cytosol]. Riboflavin permease, no gene assigned.
- Folate [extracellular] ⇌ Folate [cytosol]. Folate Transport (Plasma Membrane), no gene assigned.
- Thiamin [extracellular] + H2O [extracellular] + ATP [cytosol] → ADP [cytosol] + Phosphate [cytosol] + H+ [cytosol] + Thiamin [cytosol]. Thiamine Transport Via Abc System (EC 7.6.2.p), no gene assigned.
- L-Threonine [extracellular] + H2O [extracellular] + ATP [cytosol] → ADP [cytosol] + Phosphate [cytosol] + H+ [cytosol] + L-Threonine [cytosol]. Atp Phosphohydrolase (Polar-Amino-Acid-Importing) (EC 3.6.3.21), no gene assigned.
- 2 Cl- [extracellular] + H+ [extracellular] ⇌ H+ [cytosol] + 2 Cl- [cytosol]. Chloride/Proton Antiport, no gene assigned.
- H2O [extracellular] + ATP [cytosol] + L-Asparagine [extracellular] → ADP [cytosol] + Phosphate [cytosol] + H+ [cytosol] + L-Asparagine [cytosol]. L-asparagine transport via ABC system (periplasm) (EC 3.6.3.21), no gene assigned.
- Oxaloacetate [extracellular] + H+ [extracellular] + Citrate [extracellular] ⇌ Oxaloacetate [cytosol] + H+ [cytosol] + Citrate [cytosol]. JM_Cre_733, no gene assigned.
- Sulfate [extracellular] + 2 Na+ [extracellular] ⇌ Sulfate [cytosol] + 2 Na+ [cytosol]. sulfate transport via sodium symport, no gene assigned.
- 2 NADPH [cytosol] + O2 [cytosol] + 14 H+ [cytosol] → 2 H2O [extracellular] + 2 NADP [cytosol] + 12 H+ [extracellular]. Light_rxn_1, no gene assigned.
- L-Valine [extracellular] + H2O [extracellular] + ATP [cytosol] → ADP [cytosol] + Phosphate [cytosol] + H+ [cytosol] + L-Valine [cytosol]. Nonpolar-Amino-Acid-Transporting Atpase (EC 3.6.3.22), no gene assigned.
- D-Glucose [extracellular] + Phosphoenolpyruvate [cytosol] → Pyruvate [cytosol] + D-glucose-6-phosphate [cytosol]. D-Glucose Transport Via Pep:Pyr Pts, no gene assigned.
- H+ [extracellular] + L-Isoleucine [extracellular] ⇌ H+ [cytosol] + L-Isoleucine [cytosol]. Trans-Rxnbwi-115637.Ce.Maizeexp.Ile_Ile, no gene assigned.
- L-Glutamate [extracellular] + L-Aspartate [extracellular] ⇌ L-Glutamate [cytosol] + L-Aspartate [cytosol]. aspartate-glutamate peroxisomal shuttle, no gene assigned.
- 2 L-Serine [extracellular] + 2 H+ [extracellular] ⇌ 2 L-Serine [cytosol] + 2 H+ [cytosol]. Cotransport of L-serine and H+, no gene assigned.
- L-Arginine [extracellular] + L-Glutamine [extracellular] ⇌ L-Arginine [cytosol] + L-Glutamine [cytosol]. sodium independent glutamine/arginine exchange, no gene assigned.
- 2 Glycine [extracellular] + 2 H+ [extracellular] ⇌ 2 Glycine [cytosol] + 2 H+ [cytosol]. Cotransport of L-glycine and H+, no gene assigned.
- L-Lysine [extracellular] + H+ [extracellular] ⇌ L-Lysine [cytosol] + H+ [cytosol]. L-Lysine Transport Out Via Proton Antiport Reversible, no gene assigned.